One subsystem of KBase model GCF_000010185.1, a genome-scale metabolic model of Finegoldia magna ATCC 29328: 7 reactions and 5 genes.
The model file names no subsystems; reactions are grouped by the subsystem or pathway that their identifiers have in BiGG, VMH, KEGG or MetaCyc, so a group may be only a fragment of its pathway.

reaction | equation | compartment | EC | gene rule | PMID
ATP:4-amino-5-hydroxymethyl-2-methylpyrimidine 5-phosphotransferase | ATP + Toxopyrimidine ⇌ ADP + H+ + 4-Amino-5-phosphomethyl-2-methylpyrimidine | cytosol | 2.7.1.49 | FMG_RS01115 | -
ATP:4-amino-2-methyl-5-phosphomethylpyrimidine phosphotransferase | ATP + H+ + 4-Amino-5-phosphomethyl-2-methylpyrimidine ⇌ ADP + 4-Amino-2-methyl-5-diphosphomethylpyrimidine | cytosol | 2.7.4.7 | FMG_RS01115 | -
2-methyl-4-amino-5-hydroxymethylpyrimidine-diphosphate:4-methyl-5-(2-phosphoethyl)-thiazole 2-methyl-4-aminopyridine-5-methenyltransferase | 4-Methyl-5--2-phosphoethyl-thiazole + 4-Amino-2-methyl-5-diphosphomethylpyrimidine ⇌ PPi + Thiamine phosphate | cytosol | 2.5.1.3 | FMG_RS01120 and FMG_RS02015 | -
ATP:thiamine phosphotransferase | ADP + H+ + Thiamine phosphate → ATP + Thiamin | cytosol | 2.7.1.89 | - | -
ATP:thiamine diphosphotransferase | ATP + Thiamin ⇌ AMP + TPP + H+ | cytosol | 2.7.6.2 | FMG_RS03645 | -
ATP:4-methyl-5-(2-hydroxyethyl)-thiazole 2-phosphotransferase | ATP + 4-Methyl-5--2-hydroxyethyl-thiazole ⇌ ADP + H+ + 4-Methyl-5--2-phosphoethyl-thiazole | cytosol | 2.7.1.50 | FMG_RS02010 | -
1-Deoxy-D-xylulose-5-phosphate pyruvate-lyase (carboxylating) | Pyruvate + H+ + Glyceraldehyde3-phosphate → CO2 + 1-deoxy-D-xylulose5-phosphate | cytosol | 2.2.1.7 | - | -

Genes: FMG_RS01120, FMG_RS02015, FMG_RS01115, FMG_RS03645, FMG_RS02010

Subsystem: Thiamine metabolism